Cardiolipin Biosynthesis CL(i-13:0/i-12:0/i-18:0/a-21:0) (SMP0057103, PW058024)

Organism: Homo sapiens
Category: Disease

Summary:
Cardiolipin (CL) is an important component of the inner mitochondrial membrane where it constitutes about 20% of the total lipid composition. It is essential for the optimal function of numerous enzymes that are involved in mitochondrial energy metabolism. (Wikipedia) Cardiolipin biosynthesis occurs mainly in the mitochondria, but there also exists an alternative synthesis route for CDP-diacylglycerol that takes place in the endoplasmic reticulum. This second route may supplement this pathway. All membrane-localized enzymes are coloured dark green in the image. First, dihydroxyacetone phosphate (or glycerone phosphate) from glycolysis is used by the cytosolic enzyme glycerol-3-phosphate dehydrogenase [NAD(+)] to synthesize sn-glycerol 3-phosphate. Second, the mitochondrial outer membrane enzyme glycerol-3-phosphate acyltransferase esterifies an acyl-group to the sn-1 position of sn-glycerol 3-phosphate to form 1-acyl-sn-glycerol 3-phosphate (lysophosphatidic acid or LPA). Third, the enzyme 1-acyl-sn-glycerol-3-phosphate acyltransferase converts LPA into phosphatidic acid (PA or 1,2-diacyl-sn-glycerol 3-phosphate) by esterifying an acyl-group to the sn-2 position of the glycerol backbone. PA is then transferred to the inner mitochondrial membrane to continue cardiolipin synthesis. Fourth, magnesium-dependent phosphatidate cytidylyltransferase catalyzes the conversion of PA into CDP-diacylglycerol. Fifth, CDP-diacylglycerol--glycerol-3-phosphate 3-phosphatidyltransferase synthesizes phosphatidylglycerophosphate (PGP). Sixth, phosphatidylglycerophosphatase and protein-tyrosine phosphatase dephosphorylates PGP to form phosphatidylglycerol (PG). Last, cardiolipin synthase catalyzes the synthesis of cardiolipin by transferring a phosphatidyl group from a second CDP-diacylglycerol to PG. It requires a divalent metal cation cofactor. Newly synthesized cardiolipins undergo remodeling, a process carried out by the enzyme tafazzin. A mutated tafazzin gene disrupts this post-synthetic remodeling and causes Barth syndrome (BTHS), an X-linked human disease (PMID: 16973164). BTHS patients seem to lack acyl specificity and consequently, many potential cardiolipin species can exist (PMID: 16226238).

Proteins:
Phosphatidate cytidylyltransferase 2 (CDS2, O95674); Cardiolipin synthase (CRLS1, Q9UJA2); CDP-diacylglycerol--glycerol-3-phosphate 3-phosphatidyltransferase, mitochondrial (PGS1, Q32NB8); Glycerol-3-phosphate acyltransferase 1, mitochondrial (GPAM, Q9HCL2); Glycerol-3-phosphate dehydrogenase [NAD(+)], cytoplasmic (GPD1, P21695); Phosphatidylglycerophosphatase and protein-tyrosine phosphatase 1 (PTPMT1, Q8WUK0); 1-acyl-sn-glycerol-3-phosphate acyltransferase epsilon (AGPAT5, Q9NUQ2)

Metabolites:
CDP-DG(i-13:0/i-12:0); CDP-DG(i-18:0/a-21:0); CL(i-13:0/i-12:0/i-18:0/a-21:0); Coenzyme A; Cytidine monophosphate; Cytidine triphosphate; Dihydroxyacetone phosphate; Glycerol 3-phosphate; Hydrogen Ion; Isododecanoyl-CoA; Isotridecanoyl-CoA; LPA(i-13:0/0:0); NAD; NADH; PA(i-13:0/i-12:0); PG(i-13:0/i-12:0); PGP(i-13:0/i-12:0); Phosphate; Pyrophosphate; Water

Reactions:
1. NADH + Dihydroxyacetone phosphate + Hydrogen Ion => NAD + Glycerol 3-phosphate; catalyst: Glycerol-3-phosphate dehydrogenase [NAD(+)], cytoplasmic (GPD1)
2. Isotridecanoyl-CoA + Glycerol 3-phosphate => Coenzyme A + LPA(i-13:0/0:0); catalyst: Glycerol-3-phosphate acyltransferase 1, mitochondrial (GPAM)
3. LPA(i-13:0/0:0) + Isododecanoyl-CoA => Coenzyme A + PA(i-13:0/i-12:0); catalyst: 1-acyl-sn-glycerol-3-phosphate acyltransferase epsilon (AGPAT5)
4. Cytidine triphosphate + PA(i-13:0/i-12:0) => CDP-DG(i-13:0/i-12:0) + Pyrophosphate; catalyst: Phosphatidate cytidylyltransferase 2 (CDS2); EC 2.7.7.41
5. CDP-DG(i-13:0/i-12:0) + Glycerol 3-phosphate => Cytidine monophosphate + PGP(i-13:0/i-12:0); catalyst: CDP-diacylglycerol--glycerol-3-phosphate 3-phosphatidyltransferase, mitochondrial (PGS1); EC 2.7.8.5
6. Water + PGP(i-13:0/i-12:0) => PG(i-13:0/i-12:0) + Phosphate; catalyst: Phosphatidylglycerophosphatase and protein-tyrosine phosphatase 1 (PTPMT1)
7. CDP-DG(i-18:0/a-21:0) + PG(i-13:0/i-12:0) => Cytidine monophosphate + CL(i-13:0/i-12:0/i-18:0/a-21:0); catalyst: Cardiolipin synthase (CRLS1)

Linked pathways:
Glycolysis via Dihydroxyacetone phosphate

References:
PMID 16678169, PMID 21173190, PMID 22409430, PMID 18238778, PMID 16460752, PMID 24549054, PMID 7772607, PMID 14702039, PMID 17974005